Glutamate metabolism in Enterococcus faecium C309
Subsystem of AGORA2 Enterococcus faecium C309, a genome-scale metabolic model of Enterococcus faecium C309, version 2.01. It holds 7 reactions and 10 genes.

1. D-Glutamate hydro-lyase (cyclizing) (GLUHL)
   D-Glutamate <-> 5-Oxo-D-proline + H2O  (cytosol)
   Genes: pheA [WP_002289137.1] or Y51_RS0108765

2. glutamate racemase (GLUR), EC 5.1.1.3
   D-Glutamate <-> L-glutamate  (cytosol)
   Genes: 1176489.3.561.peg

3. L-Alanine Transaminase (ALATA_L), EC 2.6.1.2
   2-Oxoglutarate + L-alanine <-> L-glutamate + Pyruvate  (cytosol)
   Genes: 1176489.3.411.peg

4. ATP:L-glutamate 1-phosphotransferase (G1PT)
   ATP + L-glutamate + H+ <-> ADP + L-Glutamyl 1-phosphate  (cytosol)
   Genes: Y51_RS0100785 or E6A31_RS09165 [WP_002295135.1]

5. Glutamine Synthetase (GLNS), EC 6.3.1.2
   ATP + L-glutamate + Ammonium -> ADP + L-glutamine + H+ + phosphate  (cytosol)
   Genes: 1176489.3.204_18.peg

6. glutaminase (GLUN), EC 1.4.1.13, 1.4.7.1, 3.5.1.2, 3.5.1.38, 4.3.3.6, 6.3.4.2, 6.3.5.2, 6.3.5.4, 6.3.5.5
   L-glutamine + H2O -> L-glutamate + Ammonium  (cytosol)
   Genes: 1176489.3.871.peg

7. glutamate dehydrogenase (NADP) (GLUDy), EC 1.4.1.4
   L-glutamate + H2O + NADP+ <-> 2-Oxoglutarate + H+ + NADPH + Ammonium  (cytosol)
   Genes: 1176489.3.2210_8.peg or 1176489.3.2661_8.peg